Fluorobenzoate degradation - Escherichia coli O18:K1:H7 IHE3034 (ExPEC)
KEGG pathway eih00364
Organism: Escherichia coli O18:K1:H7 IHE3034 (ExPEC) (Prokaryotes > Bacteria > Enterobacteria > Escherichia)
Derived from the reference map by orthology, which does not show that the pathway is active here.
Class: Metabolism > Xenobiotics biodegradation and metabolism

## Reactions
5-Fluoromuconolactone => 2-Maleylacetate. 5-Fluoromuconolactone + H2O <=> 2-Maleylacetate + Hydrofluoric acid (R08120, EC 3.1.1.45). Catalysed by carboxymethylenebutenolidase: ECOK1_4295, ECOK1_3418.
4-Fluoromuconolactone => 2-Maleylacetate. 4-Fluoromuconolactone + H2O <=> 2-Maleylacetate + Hydrofluoric acid (R08121, EC 3.1.1.45). Catalysed by carboxymethylenebutenolidase: ECOK1_4295, ECOK1_3418.
